AGORA 1.03 Campylobacter fetus subsp. fetus 82-40: Arginine and proline metabolism
Organism: Campylobacter fetus subsp. fetus 82-40
27 reactions and 17 genes.

- 1-Pyrroline-4-hydroxy-2-carboxylate + H2O + H+ <-> 2,5-Dioxopentanoate + Ammonium in the cytosol. 1-Pyrroline-4-hydroxy-2-carboxylate aminohydrolase (decyclizing), encoded by g.1066.peg.976.
- 5-Deoxyadenosine + H2O -> 5-deoxyribose + Adenine in the cytosol. 5-deoxyadenosine nuclosidase, no gene assigned.
- N(2)-acetyl-L-ornithine + Carbamoyl phosphate -> N-Acetyl-L-citrulline + phosphate in the cytosol. N-acetylornithine carbamoyltransferase, encoded by 360106.5.peg.1505.
- N(2)-acetyl-L-ornithine + 2-Oxoglutarate <-> 2-acetamido-5-oxopentanoate + L-glutamate(1-) in the cytosol. acetylornithine transaminase (EC 2.6.1.11), encoded by 360106.5.peg.880.
- ATP + L-glutamate(1-) -> ADP + L-Glutamate 5-phosphate in the cytosol. glutamate 5-kinase (EC 2.7.2.11), encoded by 360106.5.peg.1468.
- L-Glutamate 5-phosphate + H+ + NADPH <-> L-Glutamate 5-semialdehyde + NADP+ + phosphate in the cytosol. Glutamate-5-semialdehyde dehydrogenase, reversible, encoded by 360106.5.peg.603.
- N(2)-acetyl-L-ornithine + L-glutamate(1-) <-> N-acetyl-L-glutamate(2-) + Ornithine in the cytosol. ornithine transacetylase (EC 2.3.1.35), encoded by 360106.5.peg.927.
- N-acetyl-L-glutamate(2-) + ATP -> N-acetyl-L-gamma-glutamyl phosphate(3-) + ADP in the cytosol. acetylglutamate kinase (EC 2.7.2.8), encoded by 360106.5.peg.1033.
- Ornithine + Succinate -> H2O + N2-Succinyl-L-ornithine in the cytosol. putative succinylornthine synthesis (hypothetical reaction), no gene assigned.
- Carbamoyl phosphate + N2-Succinyl-L-ornithine -> phosphate + N-succinyl-L-citrulline in the cytosol. N-succinyl-L-ornithine transcarbamylase, no gene assigned.
- H2O + N-succinyl-L-citrulline -> L-citrulline + H+ + Succinate in the cytosol. N-succinyl-L-citrulline desuccinylase (spontaneous), no gene assigned.
- S-Adenosyl-L-methionine + H+ <-> S-Adenosylmethioninamine + CO2 in the cytosol. Adenosylmethionine decarboxylase, no gene assigned.
- 4-Guanidinobutanamide + H2O -> 4-Guanidinobutanoate + Ammonium in the cytosol. amidase (EC 3.5.1.4), encoded by g.1066.peg.1381 or g.1066.peg.1746.
- H2O + 2-Phenylacetamide -> Ammonium + phenylacetate in the cytosol. amidase (EC 3.5.1.11, 3.5.1.4), encoded by g.1066.peg.1746 or g.1066.peg.1381.
- Acetamide + H2O -> acetate + Ammonium in the cytosol. amidase (EC 3.5.1.4), encoded by g.1066.peg.1381 or g.1066.peg.1746.
- Acrylamide + H2O -> acrylate + Ammonium in the cytosol. amidase (EC 3.5.1.4), encoded by g.1066.peg.1381 or g.1066.peg.1746.
- L-argininium(1+) + H+ -> agmatinium(2+) + CO2 in the cytosol. arginine decarboxylase (EC 4.1.1.19), encoded by g.1066.peg.1571.
- agmatinium(2+) + H2O -> N-Carbamoylputrescine + Ammonium in the cytosol. Agmantine deiminase, encoded by g.1066.peg.1543.
- 2-Oxoglutarate + erythro-4-hydroxy-L-glutamate(1-) -> 4-hydroxy-2-oxoglutarate(2-) + L-glutamate(1-) in the cytosol. L-Erythro-4-Hydroxyglutamate:2-Oxoglutarate Aminotransferase (EC 2.6.1.23), encoded by g.1066.peg.280 or g.1066.peg.1282.
- gamma-glutamyl-gamma-butyraldehyde + H2O + NADP+ <-> gamma-glutamyl-gamma aminobutyric acid + 2 H+ + NADPH in the cytosol. gamma-glutamyl-gamma aminobutyric acid dehydrogenase (EC 1.2.1.-), encoded by g.1066.peg.179.
- gamma-glutamyl-gamma-butyraldehyde + H2O + NAD+ <-> gamma-glutamyl-gamma aminobutyric acid + 2 H+ + NADH in the cytosol. Gamma-glutamyl-gamma aminobutyric acid dehydrogenase, NAD, encoded by g.1066.peg.179.
- 5-Methylthioadenosine + H2O -> 5-Methylthio-D-ribose + Adenine in the cytosol. methylthioadenosine nucleosidase (EC 3.2.2.16, 3.2.2.9), no gene assigned.
- NADP+ + L-proline <-> 1-Pyrroline-5-carboxylate + 2 H+ + NADPH in the cytosol. L-ProlineNADP+ 5-oxidoreductase, encoded by 360106.5.peg.1501.
- NAD+ + L-proline -> 1-Pyrroline-5-carboxylate + 2 H+ + NADH in the cytosol. L-ProlineNAD+ 5-Oxidoreductase (EC 1.5.1.2, 1.5.99.8), encoded by g.1066.peg.727.
- FAD + L-proline -> 1-Pyrroline-5-carboxylate + FADH2 + H+ in the cytosol. Proline Dehydrogenase (EC 1.5.-.-, 1.5.99.8), encoded by g.1066.peg.249.
- trans-4-hydroxy-L-proline + FAD <-> L-1-Pyrroline-3-hydroxy-5-carboxylate + FADH2 + H+ in the cytosol. Proline dehydrogenase (trans-4-Hydroxy-L-proline), encoded by g.1066.peg.249.
- H2O + 2 H+ + Urea -> CO2 + 2 Ammonium in the cytosol. urease (EC 3.5.1.5), encoded by g.1066.peg.1746.